De Novo Triacylglycerol Biosynthesis TG(a-21:0/19:0/i-19:0) (SMP0038121, PW039025)

Organism: Homo sapiens
Category: Metabolic

Description
A triglyceride (TG, triacylglycerol, TAG, or triacylglyceride) is an ester derived from glycerol and three fatty acids. Triglycerides are the main constituents of body fat in humans and other animals, as well as vegetable fat. They are also present in the blood to enable the bidirectional transference of adipose fat and blood glucose from the liver, and are a major component of human skin oils. (Wikipedia) De novo biosynthesis of triglycerides is also known as the phosphatidic acid pathway, and it is mainly associated with the liver and adipose tissue. All membrane-localized enzymes are coloured dark green in the image. First, dihydroxyacetone phosphate (or glycerone phosphate) from glycolysis is used by the cytosolic enzyme glycerol-3-phosphate dehydrogenase [NAD(+)] to synthesize sn-glycerol 3-phosphate. Second, the mitochondrial outer membrane enzyme glycerol-3-phosphate acyltransferase esterifies an acyl-group to the sn-1 position of sn-glycerol 3-phosphate to form 1-acyl-sn-glycerol 3-phosphate (lysophosphatidic acid or LPA). The next three steps are localized to the endoplasmic reticulum membrane. The enzyme 1-acyl-sn-glycerol-3-phosphate acyltransferase converts LPA into phosphatidic acid (1,2-diacyl-sn-glycerol 3-phosphate) by esterifying an acyl-group to the sn-2 position of the glycerol backbone. Next, magnesium-dependent phosphatidate phosphatase catalyzes the conversion of phosphatidic acid into diacylglycerol. Last, the enzyme diacylglycerol O-acyltransferase synthesizes triacylglycerol from diacylglycerol and a fatty acyl-CoA.

Proteins
Glycerol-3-phosphate acyltransferase 1, mitochondrial (GPAM, Q9HCL2); Glycerol-3-phosphate dehydrogenase [NAD(+)], cytoplasmic (GPD1, P21695); 1-acyl-sn-glycerol-3-phosphate acyltransferase alpha (AGPAT1, Q99943); Diacylglycerol O-acyltransferase 1 (DGAT1, O75907); Phosphatidate phosphatase LPIN1 (LPIN1, Q14693)

Metabolites
Anteisoheneicosanoyl-CoA; Coenzyme A; DG(a-21:0/19:0/0:0); Dihydroxyacetone phosphate; Glycerol 3-phosphate; Hydrogen Ion; Isononadecanoyl-CoA; LPA(a-21:0/0:0); NAD; NADH; Nonadecanoyl-CoA; PA(a-21:0/19:0); Phosphate; TG(a-21:0/19:0/i-19:0); Water

Reactions and transport
1. NADH + Dihydroxyacetone phosphate + Hydrogen Ion => NAD + Glycerol 3-phosphate; enzyme: Glycerol-3-phosphate dehydrogenase [NAD(+)], cytoplasmic (GPD1)
2. Anteisoheneicosanoyl-CoA + Glycerol 3-phosphate => Coenzyme A + LPA(a-21:0/0:0); enzyme: Glycerol-3-phosphate acyltransferase 1, mitochondrial (GPAM)
3. Nonadecanoyl-CoA + LPA(a-21:0/0:0) => Coenzyme A + PA(a-21:0/19:0); enzyme: 1-acyl-sn-glycerol-3-phosphate acyltransferase alpha (AGPAT1)
4. Water + PA(a-21:0/19:0) => DG(a-21:0/19:0/0:0) + Phosphate; enzyme: Phosphatidate phosphatase LPIN1 (LPIN1)
5. DG(a-21:0/19:0/0:0) + Isononadecanoyl-CoA => Coenzyme A + TG(a-21:0/19:0/i-19:0); enzyme: Diacylglycerol O-acyltransferase 1 (DGAT1)

Linked pathways
Glycolysis via Dihydroxyacetone phosphate

References
PMID 18238778, PMID 21873652, PMID 16214399, PMID 8944226, PMID 24549054, PMID 7772607, PMID 14702039, PMID 17974005